A KEGG organism pathway
Organism: Rhodococcus sp. WMMA185 (Prokaryotes > Bacteria > Actinomycetota > Rhodococcus)
Derived from the reference map by orthology, which does not show that the pathway is active here.

[Reaction sequence 1 (genes listed for only part of it)]
Step 1: Sulfur-carrier protein => Adenylyl-[sulfur-carrier protein]. Reaction R07459. No gene is listed for this step.
Step 2: Adenylyl-[sulfur-carrier protein] => Thiocarboxy-[sulfur-carrier protein]. Reaction R07461. No gene is listed for this step.
Step 3: New starting compound: Glycine => Iminoglycine. Glycine + Oxygen <=> Iminoglycine + Hydrogen peroxide (R07463, EC 1.4.3.19). Catalysed by glycine oxidase: BFN03_13240.
Step 4: 1-Deoxy-D-xylulose 5-phosphate + Iminoglycine + Thiocarboxy-[sulfur-carrier protein] => 2-[(2R,5Z)-2-Carboxy-4-methylthiazol-5(2H)-ylidene]ethyl phosphate. 1-Deoxy-D-xylulose 5-phosphate + Iminoglycine + Thiocarboxy-[sulfur-carrier protein] <=> 2-[(2R,5Z)-2-Carboxy-4-methylthiazol-5(2H)-ylidene]ethyl phosphate + Sulfur-carrier protein + 2 H2O (R10247, EC 2.8.1.10). Catalysed by thiazole synthase: thiG (BFN03_13230).
Step 5: 2-[(2R,5Z)-2-Carboxy-4-methylthiazol-5(2H)-ylidene]ethyl phosphate => 2-(2-Carboxy-4-methylthiazol-5-yl)ethyl phosphate. Reaction R09977. No gene is listed for this step.
Step 6: New starting compound: Aminoimidazole ribotide => 4-Amino-2-methyl-5-(phosphooxymethyl)pyrimidine. Reaction R03472. No gene is listed for this step.
Step 7: 4-Amino-2-methyl-5-(phosphooxymethyl)pyrimidine => 4-Amino-5-hydroxymethyl-2-methylpyrimidine diphosphate. ATP + 4-Amino-2-methyl-5-(phosphooxymethyl)pyrimidine <=> ADP + 4-Amino-5-hydroxymethyl-2-methylpyrimidine diphosphate (R04509, EC 2.7.4.7). Catalysed by hydroxymethylpyrimidine/phosphomethylpyrimidine kinase: BFN03_13210.
Step 8: 4-Amino-5-hydroxymethyl-2-methylpyrimidine diphosphate + 2-(2-Carboxy-4-methylthiazol-5-yl)ethyl phosphate => Thiamin monophosphate. 4-Amino-5-hydroxymethyl-2-methylpyrimidine diphosphate + 2-(2-Carboxy-4-methylthiazol-5-yl)ethyl phosphate <=> Thiamin monophosphate + Diphosphate + CO2 (R10712, EC 2.5.1.3). Catalysed by thiamine-phosphate pyrophosphorylase: BFN03_13245.
Step 9: Thiamin monophosphate => Thiamin diphosphate. ATP + Thiamin monophosphate <=> ADP + Thiamin diphosphate (R00617, EC 2.7.4.16). Catalysed by thiamine-monophosphate kinase: BFN03_05460.

[Reaction sequence 2 (genes listed for only part of it)]
Step 1: 5-(2-Hydroxyethyl)-4-methylthiazole => 4-Methyl-5-(2-phosphooxyethyl)thiazole. Reaction R04448. No gene is listed for this step.
Step 2: New starting compound: 4-Amino-5-hydroxymethyl-2-methylpyrimidine => 4-Amino-2-methyl-5-(phosphooxymethyl)pyrimidine. ATP + 4-Amino-5-hydroxymethyl-2-methylpyrimidine <=> ADP + 4-Amino-2-methyl-5-(phosphooxymethyl)pyrimidine (R03471, EC 2.7.1.49). Catalysed by hydroxymethylpyrimidine/phosphomethylpyrimidine kinase: BFN03_13210.
Step 3: 4-Amino-2-methyl-5-(phosphooxymethyl)pyrimidine => 4-Amino-5-hydroxymethyl-2-methylpyrimidine diphosphate. Reaction R04509 (BFN03_13210), as in step 7 of reaction sequence 1.
Step 4: 4-Amino-5-hydroxymethyl-2-methylpyrimidine diphosphate + 4-Methyl-5-(2-phosphooxyethyl)thiazole => Thiamin monophosphate. 4-Amino-5-hydroxymethyl-2-methylpyrimidine diphosphate + 4-Methyl-5-(2-phosphooxyethyl)thiazole <=> Diphosphate + Thiamin monophosphate (R03223, EC 2.5.1.3). Catalysed by thiamine-phosphate pyrophosphorylase: BFN03_13245.

[Further reactions]
Thiamin monophosphate => Thiamine. Thiamin monophosphate + H2O <=> Thiamine + Orthophosphate (R02135, EC 3.1.3.100). Catalysed by ribosome biogenesis GTPase / thiamine phosphate phosphatase: BFN03_04590, BFN03_16890.
Thiamin diphosphate => Thiamin monophosphate. Thiamin diphosphate + H2O <=> Thiamin monophosphate + Orthophosphate (R00615, EC 3.6.1.-). Catalysed by ribosome biogenesis GTPase / thiamine phosphate phosphatase: BFN03_04590, BFN03_16890.
Thiamine => 4-Amino-5-hydroxymethyl-2-methylpyrimidine + 5-(2-Hydroxyethyl)-4-methylthiazole. Thiamine + H2O <=> 4-Amino-5-hydroxymethyl-2-methylpyrimidine + 5-(2-Hydroxyethyl)-4-methylthiazole + H+ (R02133, EC 3.5.99.2). Catalysed by thiaminase (transcriptional activator TenA): BFN03_11675.
4-Amino-5-aminomethyl-2-methylpyrimidine => 4-Amino-5-hydroxymethyl-2-methylpyrimidine. 4-Amino-5-aminomethyl-2-methylpyrimidine + H2O <=> 4-Amino-5-hydroxymethyl-2-methylpyrimidine + Ammonia (R09993, EC 3.5.99.2). Catalysed by thiaminase (transcriptional activator TenA): BFN03_11675.
D-Glyceraldehyde 3-phosphate + Pyruvate => 1-Deoxy-D-xylulose 5-phosphate. Pyruvate + D-Glyceraldehyde 3-phosphate <=> 1-Deoxy-D-xylulose 5-phosphate + CO2 (R05636, EC 2.2.1.7). Catalysed by 1-deoxy-D-xylulose-5-phosphate synthase: BFN03_06570.
[Enzyme]-cysteine + L-Cysteine => [Enzyme]-S-sulfanylcysteine. [Enzyme]-cysteine + L-Cysteine <=> [Enzyme]-S-sulfanylcysteine + L-Alanine (R07460, EC 2.8.1.7). Catalysed by cysteine desulfurase: BFN03_07000, BFN03_05255.

[Compounds on the reference map, across all species]
NAD+; Pyridoxal phosphate; Pyruvate; Glycine; Thiamin diphosphate; L-Tyrosine; L-Cysteine; D-Glyceraldehyde 3-phosphate; Thiamine; Thiamin monophosphate; 4-Amino-5-hydroxymethyl-2-methylpyrimidine; Thiamine acetic acid; Thiamin triphosphate; Aminoimidazole ribotide; 5-(2-Hydroxyethyl)-4-methylthiazole; 4-Methyl-5-(2-phosphooxyethyl)thiazole; 4-Amino-2-methyl-5-(phosphooxymethyl)pyrimidine; 4-Amino-5-hydroxymethyl-2-methylpyrimidine diphosphate; Thiamine aldehyde; 1-Deoxy-D-xylulose 5-phosphate; Iminoglycine; Sulfur-carrier protein; [Enzyme]-cysteine; [Enzyme]-S-sulfanylcysteine; Adenylyl-[sulfur-carrier protein]; Thiocarboxy-[sulfur-carrier protein]; N-Formyl-4-amino-5-aminomethyl-2-methylpyrimidine; 2-[(2R,5Z)-2-Carboxy-4-methylthiazol-5(2H)-ylidene]ethyl phosphate; 2-(2-Carboxy-4-methylthiazol-5-yl)ethyl phosphate; 4-Amino-5-aminomethyl-2-methylpyrimidine; ADP-5-ethyl-4-methylthiazole-2-carboxylate

The pathway described above: Thiamine metabolism - Rhodococcus sp. WMMA185
KEGG pathway rhw00730
Class: Metabolism > Metabolism of cofactors and vitamins

[Related pathways]
Glycolysis / Gluconeogenesis; Purine metabolism; Glycine, serine and threonine metabolism; Cysteine and methionine metabolism; Phenylalanine, tyrosine and tryptophan biosynthesis; Vitamin B6 metabolism
